# Microbial metabolism in diverse environments - Parageobacillus sp. KH3-4 (part 1 of 2)
KEGG pathway parg01120
Organism: Parageobacillus sp. KH3-4 (Prokaryotes > Bacteria > Bacilli > Parageobacillus)
Projected from a reference pathway through KEGG orthologs, so not all of it need apply to this organism.
Class: Pathway map

## Catechol meta-cleavage, catechol => acetyl-CoA / 4-methylcatechol => propanoyl-CoA (module M00569, complete in this genome)
1. Catechol <=> 2-Hydroxymuconate semialdehyde. Catechol + Oxygen <=> 2-Hydroxymuconate semialdehyde (R00816, EC 1.13.11.2). Catalysed by catechol 2,3-dioxygenase: PspKH34_15440; catechol 2,3-dioxygenase: PspKH34_31410.
2. 2-Hydroxymuconate semialdehyde <=> 2-Hydroxymuconate. 2-Hydroxymuconate semialdehyde + NAD+ + H2O <=> 2-Hydroxymuconate + NADH + H+ (R02762, EC 1.2.1.85). Catalysed by aminomuconate-semialdehyde/2-hydroxymuconate-6-semialdehyde dehydrogenase: PspKH34_14890, PspKH34_15510.
3. 2-Hydroxymuconate <=> gamma-Oxalocrotonate (R03966, EC 5.3.2.6). Catalysed by 4-oxalocrotonate tautomerase: PspKH34_14940, PspKH34_15500, ywhB (PspKH34_37200).
4. gamma-Oxalocrotonate <=> 2-Hydroxy-2,4-pentadienoate. gamma-Oxalocrotonate <=> 2-Hydroxy-2,4-pentadienoate + CO2 (R02602, EC 4.1.1.77). Catalysed by 2-oxo-3-hexenedioate decarboxylase: PspKH34_14930, PspKH34_15490.
  Alternative to steps 2-4: 2-Hydroxymuconate semialdehyde <=> 2-Hydroxy-2,4-pentadienoate. 2-Hydroxy-2,4-pentadienoate + Formate <=> 2-Hydroxymuconate semialdehyde + H2O (R02604, EC 3.7.1.9). Catalysed by 2-hydroxymuconate-semialdehyde hydrolase: PspKH34_15450.
5. 2-Hydroxy-2,4-pentadienoate <=> 4-Hydroxy-2-oxopentanoate. 2-Hydroxy-2,4-pentadienoate + H2O <=> 4-Hydroxy-2-oxopentanoate (R02601, EC 4.2.1.80). Catalysed by 2-keto-4-pentenoate hydratase: PspKH34_14900, PspKH34_15460.
6. 4-Hydroxy-2-oxopentanoate <=> Pyruvate + Acetaldehyde. Acetaldehyde + Pyruvate <=> 4-Hydroxy-2-oxopentanoate (R00750, EC 4.1.3.39). Catalysed by 4-hydroxy 2-oxovalerate aldolase: PspKH34_14920, PspKH34_15480.
7. Acetaldehyde <=> Acetyl-CoA. Acetaldehyde + CoA + NAD+ <=> Acetyl-CoA + NADH + H+ (R00228, EC 1.2.1.10). Catalysed by acetaldehyde dehydrogenase (acetylating): PspKH34_31480; acetaldehyde dehydrogenase / alcohol dehydrogenase: PspKH34_37590; acetaldehyde dehydrogenase: PspKH34_14910; acetaldehyde/propanal dehydrogenase: PspKH34_15470.
8. New starting compound: 4-Methylcatechol <=> 2-Hydroxy-5-methyl-cis,cis-muconic semialdehyde. 4-Methylcatechol + Oxygen <=> 2-Hydroxy-5-methyl-cis,cis-muconic semialdehyde (R05295, EC 1.13.11.2). Catalysed by catechol 2,3-dioxygenase: PspKH34_15440; catechol 2,3-dioxygenase: PspKH34_31410.
9. 2-Hydroxy-5-methyl-cis,cis-muconic semialdehyde <=> 2-Hydroxy-5-methyl-cis,cis-muconate. 2-Hydroxy-5-methyl-cis,cis-muconic semialdehyde + NAD+ + H2O <=> 2-Hydroxy-5-methyl-cis,cis-muconate + NADH + H+ (R05353, EC 1.2.1.85). Catalysed by aminomuconate-semialdehyde/2-hydroxymuconate-6-semialdehyde dehydrogenase: PspKH34_14890, PspKH34_15510.
10. 2-Hydroxy-5-methyl-cis,cis-muconate <=> 2-Oxo-5-methyl-cis-muconate (R05389, EC 5.3.2.6). Catalysed by 4-oxalocrotonate tautomerase: PspKH34_14940, PspKH34_15500, ywhB.
11. 2-Oxo-5-methyl-cis-muconate <=> 2-Hydroxy-cis-hex-2,4-dienoate. 2-Oxo-5-methyl-cis-muconate <=> 2-Hydroxy-cis-hex-2,4-dienoate + CO2 (R05374, EC 4.1.1.77). Catalysed by 2-oxo-3-hexenedioate decarboxylase: PspKH34_14930, PspKH34_15490.
  Alternative to steps 9-11: 2-Hydroxy-5-methyl-cis,cis-muconic semialdehyde <=> 2-Hydroxy-cis-hex-2,4-dienoate. 2-Hydroxy-5-methyl-cis,cis-muconic semialdehyde + H2O <=> Formate + 2-Hydroxy-cis-hex-2,4-dienoate (R05865, EC 3.7.1.9). Catalysed by 2-hydroxymuconate-semialdehyde hydrolase: PspKH34_15450.
12. 2-Hydroxy-cis-hex-2,4-dienoate <=> 4-Hydroxy-2-oxohexanoic acid. Reaction R05864. No gene is listed for this step.
13. 4-Hydroxy-2-oxohexanoic acid <=> Pyruvate + Propanal. Reaction R05298. No gene is listed for this step.
14. Propanal <=> Propanoyl-CoA. Propanal + NAD+ + CoA <=> Propanoyl-CoA + NADH + H+ (R09097, EC 1.2.1.87). Catalysed by acetaldehyde/propanal dehydrogenase: PspKH34_15470.

## Pentose phosphate pathway, non-oxidative phase, fructose-6P => ribose-5P (module M00007, complete in this genome)
1. D-Fructose 6-phosphate + D-Glyceraldehyde 3-phosphate <=> D-Erythrose 4-phosphate + D-Xylulose 5-phosphate (R01067, EC 2.2.1.1). Catalysed by transketolase: tkt (PspKH34_24740).
2. D-Erythrose 4-phosphate + D-Fructose 6-phosphate <=> Sedoheptulose 7-phosphate + D-Glyceraldehyde 3-phosphate. Sedoheptulose 7-phosphate + D-Glyceraldehyde 3-phosphate <=> D-Erythrose 4-phosphate + D-Fructose 6-phosphate (R08575, EC 2.2.1.2). Catalysed by transaldolase: tal (PspKH34_36980).
3. Sedoheptulose 7-phosphate + D-Glyceraldehyde 3-phosphate <=> D-Ribose 5-phosphate + D-Xylulose 5-phosphate (R01641, EC 2.2.1.1). Catalysed by transketolase: tkt.
4. D-Xylulose 5-phosphate <=> D-Ribulose 5-phosphate. D-Ribulose 5-phosphate <=> D-Xylulose 5-phosphate (R01529, EC 5.1.3.1). Catalysed by ribulose-phosphate 3-epimerase: rpe (PspKH34_26530).
5. D-Ribulose 5-phosphate <=> D-Ribose 5-phosphate. D-Ribose 5-phosphate <=> D-Ribulose 5-phosphate (R01056, EC 5.3.1.6). Catalysed by ribose 5-phosphate isomerase B: ywlF (PspKH34_36790).

## Homoprotocatechuate degradation, homoprotocatechuate => 2-oxohept-3-enedioate (module M00533, complete in this genome)
1. 3,4-Dihydroxyphenylacetate <=> 2-Hydroxy-5-carboxymethylmuconate semialdehyde. 3,4-Dihydroxyphenylacetate + Oxygen <=> 2-Hydroxy-5-carboxymethylmuconate semialdehyde (R03303, EC 1.13.11.15). Catalysed by 3,4-dihydroxyphenylacetate 2,3-dioxygenase: hpaD (PspKH34_14950).
2. 2-Hydroxy-5-carboxymethylmuconate semialdehyde <=> 5-Carboxymethyl-2-hydroxymuconate. 2-Hydroxy-5-carboxymethylmuconate semialdehyde + NAD+ + H2O <=> 5-Carboxymethyl-2-hydroxymuconate + NADH + H+ (R04418, EC 1.2.1.60). Catalysed by 5-carboxymethyl-2-hydroxymuconic-semialdehyde dehydrogenase: PspKH34_04530.
3. 5-Carboxymethyl-2-hydroxymuconate <=> 5-Carboxy-2-oxohept-3-enedioate (R04379, EC 5.3.3.10). Catalysed by 5-carboxymethyl-2-hydroxymuconate isomerase: hpcD (PspKH34_04520).
4. 5-Carboxy-2-oxohept-3-enedioate <=> 2-Hydroxyhepta-2,4-dienedioate. 5-Carboxy-2-oxohept-3-enedioate <=> 2-Hydroxyhepta-2,4-dienedioate + CO2 (R04380, EC 4.1.1.68). Catalysed by 5-oxopent-3-ene-1,2,5-tricarboxylate decarboxylase / 2-hydroxyhepta-2,4-diene-1,7-dioate isomerase: PspKH34_04500, PspKH34_04510.
5. 2-Hydroxyhepta-2,4-dienedioate <=> 2-Oxohept-3-enedioate. 2-Oxohept-3-enedioate <=> 2-Hydroxyhepta-2,4-dienedioate (R04134, EC 5.3.3.-). Catalysed by 5-oxopent-3-ene-1,2,5-tricarboxylate decarboxylase / 2-hydroxyhepta-2,4-diene-1,7-dioate isomerase: PspKH34_04500, PspKH34_04510.

## Formaldehyde assimilation, ribulose monophosphate pathway (module M00345, complete in this genome)
1. D-Ribulose 5-phosphate + Formaldehyde <=> D-arabino-Hex-3-ulose 6-phosphate (R05338, EC 4.1.2.43). Catalysed by 3-hexulose-6-phosphate synthase: hxlA (PspKH34_30140).
2. D-arabino-Hex-3-ulose 6-phosphate <=> D-Fructose 6-phosphate (R05339, EC 5.3.1.27). Catalysed by 6-phospho-3-hexuloisomerase: hxlB (PspKH34_30150).
3. D-Fructose 6-phosphate <=> D-Fructose 1,6-bisphosphate. ATP + D-Fructose 6-phosphate <=> ADP + D-Fructose 1,6-bisphosphate (R00756, EC 2.7.1.11). Catalysed by 6-phosphofructokinase 1: pfkA_1 (PspKH34_07340).
4. D-Fructose 1,6-bisphosphate <=> D-Glyceraldehyde 3-phosphate. D-Fructose 1,6-bisphosphate <=> Glycerone phosphate + D-Glyceraldehyde 3-phosphate (R01068, EC 4.1.2.13). Catalysed by fructose-bisphosphate aldolase, class II: PspKH34_20840, PspKH34_36990.

## Phosphate acetyltransferase-acetate kinase pathway, acetyl-CoA => acetate (module M00579, complete in this genome)
1. Acetyl-CoA <=> Acetyl phosphate. Acetyl-CoA + Orthophosphate <=> CoA + Acetyl phosphate (R00230, EC 2.3.1.8). Catalysed by phosphate acetyltransferase: pta (PspKH34_37270).
2. Acetyl phosphate <=> Acetate. ATP + Acetate <=> ADP + Acetyl phosphate (R00315, EC 2.7.2.1). Catalysed by acetate kinase: ackA (PspKH34_07150).

## Reductive pentose phosphate cycle (Calvin cycle) (module M00165, partly present)
1. CO2 + D-Ribulose 1,5-bisphosphate <=> 3-Phospho-D-glycerate. Reaction R00024. No gene is listed for this step.
2. 3-Phospho-D-glycerate <=> 3-Phospho-D-glyceroyl phosphate. ATP + 3-Phospho-D-glycerate <=> ADP + 3-Phospho-D-glyceroyl phosphate (R01512, EC 2.7.2.3). Catalysed by phosphoglycerate kinase: pgk (PspKH34_04080).
3. 3-Phospho-D-glyceroyl phosphate <=> D-Glyceraldehyde 3-phosphate. D-Glyceraldehyde 3-phosphate + Orthophosphate + NAD+ <=> 3-Phospho-D-glyceroyl phosphate + NADH + H+ (R01061, EC 1.2.1.12, 1.2.1.59). Catalysed by glyceraldehyde 3-phosphate dehydrogenase (phosphorylating): gapA (PspKH34_04070); glyceraldehyde-3-phosphate dehydrogenase (NAD(P)+) (phosphorylating): gapB (PspKH34_07480). Alternatively: D-Glyceraldehyde 3-phosphate + Orthophosphate + NADP+ <=> 3-Phospho-D-glyceroyl phosphate + NADPH + H+ (R01063, EC 1.2.1.59). Catalysed by glyceraldehyde-3-phosphate dehydrogenase (NAD(P)+) (phosphorylating): gapB.
4. D-Glyceraldehyde 3-phosphate <=> Glycerone phosphate (R01015, EC 5.3.1.1). Catalysed by triosephosphate isomerase (TIM): tpiA (PspKH34_04090).
5. D-Glyceraldehyde 3-phosphate + Glycerone phosphate <=> D-Fructose 1,6-bisphosphate. Reaction R01068 (PspKH34_20840, PspKH34_36990), as in step 4 of module M00345.
6. D-Fructose 1,6-bisphosphate <=> D-Fructose 6-phosphate. D-Fructose 1,6-bisphosphate + H2O <=> D-Fructose 6-phosphate + Orthophosphate (R00762, EC 3.1.3.11). Catalysed by fructose-1,6-bisphosphatase II: PspKH34_36960.
7. D-Fructose 6-phosphate + D-Glyceraldehyde 3-phosphate <=> D-Erythrose 4-phosphate + D-Xylulose 5-phosphate. Reaction R01067 (tkt), as in step 1 of module M00007.
8. D-Erythrose 4-phosphate + Glycerone phosphate <=> Sedoheptulose 1,7-bisphosphate. Sedoheptulose 1,7-bisphosphate <=> Glycerone phosphate + D-Erythrose 4-phosphate (R01829, EC 4.1.2.13). Catalysed by fructose-bisphosphate aldolase, class II: PspKH34_20840, PspKH34_36990.
9. From the product of step 7: D-Erythrose 4-phosphate + D-Fructose 6-phosphate <=> Sedoheptulose 7-phosphate + D-Glyceraldehyde 3-phosphate. Reaction R08575 (tal), as in step 2 of module M00007.
10. From the product of step 8: Sedoheptulose 1,7-bisphosphate <=> Sedoheptulose 7-phosphate. Reaction R01845. No gene is listed for this step.
11. Sedoheptulose 7-phosphate + D-Glyceraldehyde 3-phosphate <=> D-Ribose 5-phosphate + D-Xylulose 5-phosphate. Reaction R01641 (tkt), as in step 3 of module M00007.
12. D-Ribose 5-phosphate <=> D-Ribulose 5-phosphate. Reaction R01056 (ywlF), as in step 5 of module M00007.
13. From the product of step 11: D-Xylulose 5-phosphate <=> D-Ribulose 5-phosphate. Reaction R01529 (rpe), as in step 4 of module M00007.
14. D-Ribulose 5-phosphate <=> D-Ribulose 1,5-bisphosphate. Reaction R01523. No gene is listed for this step.

## Pentose phosphate pathway (Pentose phosphate cycle) (module M00004, partly present)
1. beta-D-Glucose 6-phosphate <=> D-Glucono-1,5-lactone 6-phosphate. beta-D-Glucose 6-phosphate + NADP+ <=> D-Glucono-1,5-lactone 6-phosphate + NADPH + H+ (R02736, EC 1.1.1.363, 1.1.1.49). Catalysed by glucose-6-phosphate 1-dehydrogenase: zwf_1 (PspKH34_11750), zwf_2 (PspKH34_30200). Alternatively: beta-D-Glucose 6-phosphate + NAD+ <=> D-Glucono-1,5-lactone 6-phosphate + NADH + H+ (R10907, EC 1.1.1.363). Catalysed by glucose-6-phosphate 1-dehydrogenase: zwf_1, zwf_2.
2. D-Glucono-1,5-lactone 6-phosphate <=> 6-Phospho-D-gluconate. Reaction R02035. No gene is listed for this step.
3. 6-Phospho-D-gluconate <=> D-Ribulose 5-phosphate. 6-Phospho-D-gluconate + NADP+ <=> D-Ribulose 5-phosphate + CO2 + NADPH + H+ (R01528, EC 1.1.1.44). Catalysed by 6-phosphogluconate dehydrogenase: gndA (PspKH34_11730), gnd (PspKH34_30210). Alternatively: 6-Phospho-D-gluconate + NAD+ <=> D-Ribulose 5-phosphate + CO2 + NADH + H+ (R10221, EC 1.1.1.343). Catalysed by 6-phosphogluconate dehydrogenase: gndA, gnd.
4. D-Ribulose 5-phosphate <=> D-Xylulose 5-phosphate. Reaction R01529 (rpe), as in step 4 of module M00007.
5. From the product of step 3: D-Ribulose 5-phosphate <=> D-Ribose 5-phosphate. Reaction R01056 (ywlF), as in step 5 of module M00007.
6. D-Ribose 5-phosphate + D-Xylulose 5-phosphate <=> Sedoheptulose 7-phosphate + D-Glyceraldehyde 3-phosphate. Reaction R01641 (tkt), as in step 3 of module M00007.
7. Sedoheptulose 7-phosphate + D-Glyceraldehyde 3-phosphate <=> D-Erythrose 4-phosphate + D-Fructose 6-phosphate. Reaction R08575 (tal), as in step 2 of module M00007.
8. D-Erythrose 4-phosphate + D-Xylulose 5-phosphate <=> D-Fructose 6-phosphate + D-Glyceraldehyde 3-phosphate. Reaction R01067 (tkt), as in step 1 of module M00007.
9. D-Fructose 6-phosphate <=> alpha-D-Glucose 6-phosphate. alpha-D-Glucose 6-phosphate <=> D-Fructose 6-phosphate (R13199, EC 5.3.1.9). Catalysed by glucose-6-phosphate isomerase: pgi_1 (PspKH34_05430), pgi_2 (PspKH34_30220); glucose/mannose-6-phosphate isomerase: PspKH34_18160.
10. alpha-D-Glucose 6-phosphate <=> beta-D-Glucose 6-phosphate (R02739, EC 5.3.1.9). Catalysed by glucose-6-phosphate isomerase: pgi_1, pgi_2; glucose/mannose-6-phosphate isomerase: PspKH34_18160.

## Reductive citrate cycle (Arnon-Buchanan cycle) (module M00173, partly present)
1. Acetyl-CoA <=> Pyruvate. 2 Reduced ferredoxin + Acetyl-CoA + CO2 + 2 H+ <=> 2 Oxidized ferredoxin + Pyruvate + CoA (R01196, EC 1.2.7.11). Catalysed by 2-oxoglutarate/2-oxoacid ferredoxin oxidoreductase subunit alpha: PspKH34_25330; 2-oxoglutarate/2-oxoacid ferredoxin oxidoreductase subunit beta: PspKH34_25320.
2. Pyruvate <=> Phosphoenolpyruvate. Reaction R00199 or R00206. No gene is listed for this step.
3. Phosphoenolpyruvate <=> Oxaloacetate. Reaction R00345. No gene is listed for this step.
  Alternative to steps 2-3: Pyruvate <=> Oxaloacetate. ATP + Pyruvate + HCO3- <=> ADP + Orthophosphate + Oxaloacetate (R00344, EC 6.4.1.1). Catalysed by pyruvate carboxylase: PspKH34_27400.
4. Oxaloacetate <=> (S)-Malate. (S)-Malate + NAD+ <=> Oxaloacetate + NADH + H+ (R00342, EC 1.1.1.37). Catalysed by malate dehydrogenase: mdh (PspKH34_07410).
5. (S)-Malate <=> Fumarate. (S)-Malate <=> Fumarate + H2O (R01082, EC 4.2.1.2). Catalysed by fumarate hydratase, class I: fumA (PspKH34_33860).
6. Fumarate <=> Succinate. Quinone + Succinate <=> Hydroquinone + Fumarate (R02164, EC 1.3.5.1). Catalysed by succinate dehydrogenase flavoprotein subunit: sdhA (PspKH34_08120); succinate dehydrogenase iron-sulfur subunit: sdhB (PspKH34_08130); succinate dehydrogenase cytochrome b subunit: sdhC (PspKH34_08110).
7. Succinate <=> Succinyl-CoA. ATP + Succinate + CoA <=> ADP + Orthophosphate + Succinyl-CoA (R00405, EC 6.2.1.5). Catalysed by succinyl-CoA synthetase alpha subunit: sucD (PspKH34_26250); succinyl-CoA synthetase beta subunit: sucC (PspKH34_26260).
8. Succinyl-CoA <=> 2-Oxoglutarate. 2 Reduced ferredoxin + Succinyl-CoA + CO2 + 2 H+ <=> 2 Oxidized ferredoxin + 2-Oxoglutarate + CoA (R01197, EC 1.2.7.11, 1.2.7.3). Catalysed by 2-oxoglutarate/2-oxoacid ferredoxin oxidoreductase subunit alpha: PspKH34_25330; 2-oxoglutarate/2-oxoacid ferredoxin oxidoreductase subunit beta: PspKH34_25320.
9. 2-Oxoglutarate <=> Isocitrate. Isocitrate + NADP+ <=> 2-Oxoglutarate + CO2 + NADPH + H+ (R00267, EC 1.1.1.42). Catalysed by isocitrate dehydrogenase: icd (PspKH34_07400).
10. Isocitrate <=> cis-Aconitate. Isocitrate <=> cis-Aconitate + H2O (R01900, EC 4.2.1.3). Catalysed by aconitate hydratase A / 2-methylisocitrate dehydratase: citB (PspKH34_24580).
11. cis-Aconitate <=> Citrate. Citrate <=> cis-Aconitate + H2O (R01325, EC 4.2.1.3). Catalysed by aconitate hydratase A / 2-methylisocitrate dehydratase: citB.
12. Citrate <=> (3S)-Citryl-CoA. Reaction R01322. No gene is listed for this step.
13. (3S)-Citryl-CoA <=> Oxaloacetate + Acetyl-CoA. Reaction R00354. No gene is listed for this step.

## Phenylacetate degradation, phenylaxetate => acetyl-CoA/succinyl-CoA (module M00878, partly present)
1. Phenylacetic acid <=> Phenylacetyl-CoA. ATP + Phenylacetic acid + CoA <=> AMP + Diphosphate + Phenylacetyl-CoA (R02539, EC 6.2.1.30). Catalysed by phenylacetate-CoA ligase: PspKH34_14160, ftsA_1 (PspKH34_15030).
2. Phenylacetyl-CoA <=> 2-(1,2-Epoxy-1,2-dihydrophenyl)acetyl-CoA. Phenylacetyl-CoA + Oxygen + NADPH + H+ <=> 2-(1,2-Epoxy-1,2-dihydrophenyl)acetyl-CoA + H2O + NADP+ (R09838, EC 1.14.13.149). Catalysed by ring-1,2-phenylacetyl-CoA epoxidase subunit PaaA: paaA_1 (PspKH34_14170), paaA_2 (PspKH34_22670); ring-1,2-phenylacetyl-CoA epoxidase subunit PaaB: PspKH34_14180; ring-1,2-phenylacetyl-CoA epoxidase subunit PaaC: PspKH34_14190; ring-1,2-phenylacetyl-CoA epoxidase subunit PaaD: PspKH34_14200.
3. 2-(1,2-Epoxy-1,2-dihydrophenyl)acetyl-CoA <=> 2-Oxepin-2(3H)-ylideneacetyl-CoA (R09837, EC 5.3.3.18). Catalysed by 2-(1,2-epoxy-1,2-dihydrophenyl)acetyl-CoA isomerase: paaG (PspKH34_14230).
4. 2-Oxepin-2(3H)-ylideneacetyl-CoA <=> 3-Oxo-5,6-dehydrosuberyl-CoA semialdehyde. Reaction R09836. No gene is listed for this step.
5. 3-Oxo-5,6-dehydrosuberyl-CoA semialdehyde <=> 3-Oxo-5,6-dehydrosuberyl-CoA. Reaction R09820. No gene is listed for this step.
6. 3-Oxo-5,6-dehydrosuberyl-CoA <=> 5-Carboxy-2-pentenoyl-CoA. 3-Oxo-5,6-dehydrosuberyl-CoA + CoA <=> 5-Carboxy-2-pentenoyl-CoA + Acetyl-CoA (R09839, EC 2.3.1.223). Catalysed by 2-(1,2-epoxy-1,2-dihydrophenyl)acetyl-CoA isomerase: paaG.
7. 5-Carboxy-2-pentenoyl-CoA <=> (3S)-3-Hydroxyadipyl-CoA. 5-Carboxy-2-pentenoyl-CoA + H2O <=> (3S)-3-Hydroxyadipyl-CoA (R06942, EC 4.2.1.17). Catalysed by enoyl-CoA hydratase: PspKH34_14220.
8. (3S)-3-Hydroxyadipyl-CoA <=> 3-Oxoadipyl-CoA. (3S)-3-Hydroxyadipyl-CoA + NAD+ <=> 3-Oxoadipyl-CoA + NADH + H+ (R06941, EC 1.1.1.157). Catalysed by 3-hydroxybutyryl-CoA dehydrogenase: PspKH34_14250, hbd (PspKH34_37080).
9. 3-Oxoadipyl-CoA <=> Succinyl-CoA. Succinyl-CoA + Acetyl-CoA <=> CoA + 3-Oxoadipyl-CoA (R00829, EC 2.3.1.16). Catalysed by acetyl-CoA acyltransferase: PspKH34_24850, fadA (PspKH34_04730).

## Semi-phosphorylative Entner-Doudoroff pathway, gluconate => glycerate-3P (module M00308, partly present)
1. D-Gluconic acid <=> 2-Dehydro-3-deoxy-D-gluconate. Reaction R01538. No gene is listed for this step.
2. 2-Dehydro-3-deoxy-D-gluconate <=> 2-Dehydro-3-deoxy-6-phospho-D-gluconate. ATP + 2-Dehydro-3-deoxy-D-gluconate <=> ADP + 2-Dehydro-3-deoxy-6-phospho-D-gluconate (R01541, EC 2.7.1.45). Catalysed by 2-dehydro-3-deoxygluconokinase: kdgK (PspKH34_21140).
3. 2-Dehydro-3-deoxy-6-phospho-D-gluconate <=> D-Glyceraldehyde 3-phosphate + Pyruvate (R05605, EC 4.1.2.14). Catalysed by 2-dehydro-3-deoxyphosphogluconate aldolase / (4S)-4-hydroxy-2-oxoglutarate aldolase: PspKH34_21130.
4. D-Glyceraldehyde 3-phosphate <=> 3-Phospho-D-glyceroyl phosphate. Reaction R01061 (gapA, gapB), as in step 3 of module M00165. Alternatively: Reaction R01063 (gapB), as in step 3 of module M00165.
5. 3-Phospho-D-glyceroyl phosphate <=> 3-Phospho-D-glycerate. Reaction R01512 (pgk), as in step 2 of module M00165.

## Methylcitrate cycle (module M00982, partly present)
1. Oxaloacetate + Propanoyl-CoA <=> 2-Methylcitrate. 2-Methylcitrate + CoA <=> Propanoyl-CoA + Oxaloacetate + H2O (R00931, EC 2.3.3.5). Catalysed by 2-methylcitrate synthase: citZ (PspKH34_07390).
2. 2-Methylcitrate <=> 2-Methyl-trans-aconitate. Reaction R11263. No gene is listed for this step.
3. 2-Methyl-trans-aconitate <=> (Z)-But-2-ene-1,2,3-tricarboxylate. Reaction R11264. No gene is listed for this step.
4. (Z)-But-2-ene-1,2,3-tricarboxylate <=> (2S,3R)-3-Hydroxybutane-1,2,3-tricarboxylate. (2S,3R)-3-Hydroxybutane-1,2,3-tricarboxylate <=> (Z)-But-2-ene-1,2,3-tricarboxylate + H2O (R04425, EC 4.2.1.99). Catalysed by aconitate hydratase A / 2-methylisocitrate dehydratase: citB.
5. (2S,3R)-3-Hydroxybutane-1,2,3-tricarboxylate <=> Succinate. (2S,3R)-3-Hydroxybutane-1,2,3-tricarboxylate <=> Pyruvate + Succinate (R00409, EC 4.1.3.30). Catalysed by isocitrate/methylisocitrate lyase: aceA (PspKH34_30620).
6. Succinate <=> Fumarate. Reaction R02164 (sdhA, sdhB, sdhC), as in step 6 of module M00173.
7. Fumarate <=> (S)-Malate. Reaction R01082 (fumA), as in step 5 of module M00173.
8. (S)-Malate <=> Oxaloacetate. Reaction R00342 (mdh), as in step 4 of module M00173. Alternatively: (S)-Malate + Quinone <=> Oxaloacetate + Hydroquinone (R00361, EC 1.1.5.4). Catalysed by malate dehydrogenase (quinone): mqo (PspKH34_34620).

## Denitrification, nitrate => nitrogen (module M00529, partly present)
1. Nitrate <=> Nitrite. Nitrite + Acceptor + H2O <=> Nitrate + Reduced acceptor (R00798, EC 1.7.99.-). Catalysed by nitrate reductase / nitrite oxidoreductase, alpha subunit: narG_1 (PspKH34_20410), narG_2 (PspKH34_29860); nitrate reductase / nitrite oxidoreductase, beta subunit: narH_1 (PspKH34_20420), narH_2 (PspKH34_29850); nitrate reductase gamma subunit: PspKH34_20440, narI (PspKH34_29830).
2. Nitrite <=> Nitric oxide. Nitric oxide + H2O + Ferricytochrome c <=> Nitrite + Ferrocytochrome c + H+ (R00783, EC 1.7.2.1). Catalysed by nitrite reductase (NO-forming): PspKH34_29880. Alternatively: Nitric oxide + H2O + Oxidized azurin <=> Nitrite + Reduced azurin + H+ (R00785, EC 1.7.2.1). Catalysed by nitrite reductase (NO-forming): PspKH34_29880.
3. Nitric oxide <=> Nitrous oxide. 2 Nitric oxide + 2 Ferrocytochrome c + 2 H+ <=> Nitrous oxide + 2 Ferricytochrome c + H2O (R00294, EC 1.7.2.5). Catalysed by nitric oxide reductase subunit B: PspKH34_29940.
4. Nitrous oxide <=> Nitrogen. Reaction R02804. No gene is listed for this step.

## Galacturonate degradation, bacteria, galacturonate => pyruvate + glyceraldehyde-3P (module M00631, partly present)
1. D-Galacturonate <=> D-Tagaturonate (R01983, EC 5.3.1.12). Catalysed by glucuronate isomerase: uxaC (PspKH34_21110).
2. D-Tagaturonate <=> D-Altronate. Reaction R02555. No gene is listed for this step.
3. D-Altronate <=> 2-Dehydro-3-deoxy-D-gluconate. D-Altronate <=> 2-Dehydro-3-deoxy-D-gluconate + H2O (R01540, EC 4.2.1.7). Catalysed by altronate dehydratase small subunit: PspKH34_22110; altronate dehydratase large subunit: PspKH34_22100.
4. 2-Dehydro-3-deoxy-D-gluconate <=> 2-Dehydro-3-deoxy-6-phospho-D-gluconate. Reaction R01541 (kdgK), as in step 2 of module M00308.
5. 2-Dehydro-3-deoxy-6-phospho-D-gluconate <=> Pyruvate + D-Glyceraldehyde 3-phosphate. Reaction R05605 (PspKH34_21130), as in step 3 of module M00308.

## Assimilatory sulfate reduction, sulfate => H2S (module M00176, partly present)
1. Sulfate <=> Adenylyl sulfate. ATP + Sulfate <=> Diphosphate + Adenylyl sulfate (R00529, EC 2.7.7.4). Catalysed by sulfate adenylyltransferase: sat (PspKH34_34050).
2. Adenylyl sulfate <=> 3'-Phosphoadenylyl sulfate. ATP + Adenylyl sulfate <=> ADP + 3'-Phosphoadenylyl sulfate (R00509, EC 2.7.1.25). Catalysed by adenylylsulfate kinase: cysC (PspKH34_34060).
3. 3'-Phosphoadenylyl sulfate <=> Sulfite. Thioredoxin + 3'-Phosphoadenylyl sulfate <=> Thioredoxin disulfide + Sulfite + Adenosine 3',5'-bisphosphate (R02021, EC 1.8.4.8). Catalysed by phosphoadenosine phosphosulfate reductase: cysH (PspKH34_34030).
4. Sulfite <=> Hydrogen sulfide. Reaction R00858 or R00859. No gene is listed for this step.

## Further reactions
  Acetyl-CoA <=> Malonyl-CoA. ATP + Acetyl-CoA + HCO3- <=> ADP + Orthophosphate + Malonyl-CoA (R00742, EC 6.4.1.2). Catalysed by acetyl-CoA carboxylase, biotin carboxylase subunit: accC1 (PspKH34_11330), accC2 (PspKH34_16470); acetyl-CoA carboxylase carboxyl transferase subunit alpha: accA (PspKH34_07330); acetyl-CoA carboxylase carboxyl transferase subunit beta: accD (PspKH34_07320); acetyl-CoA carboxylase biotin carboxyl carrier protein: accB_1 (PspKH34_11320), accB_2 (PspKH34_16480).
  3-Hydroxypropionyl-CoA <=> Propenoyl-CoA. 3-Hydroxypropionyl-CoA <=> Propenoyl-CoA + H2O (R03045, EC 4.2.1.17). Catalysed by enoyl-CoA hydratase: PspKH34_14220.
  Propenoyl-CoA <=> Propanoyl-CoA. Propanoyl-CoA + NADP+ <=> Propenoyl-CoA + NADPH + H+ (R00919, EC 1.3.1.-). Catalysed by acrylyl-CoA reductase (NADPH): yhfP (PspKH34_24130).
  Propanoyl-CoA <=> (S)-Methylmalonyl-CoA. ATP + Propanoyl-CoA + HCO3- <=> ADP + Orthophosphate + (S)-Methylmalonyl-CoA (R01859, EC 6.4.1.3). Catalysed by propionyl-CoA carboxylase beta subunit: PspKH34_11690.
  (S)-Methylmalonyl-CoA <=> (R)-Methylmalonyl-CoA. (R)-Methylmalonyl-CoA <=> (S)-Methylmalonyl-CoA (R02765, EC 5.1.99.1). Catalysed by methylmalonyl-CoA/ethylmalonyl-CoA epimerase: PspKH34_11680.
  (R)-Methylmalonyl-CoA <=> Succinyl-CoA (R00833, EC 5.4.99.2). Catalysed by methylmalonyl-CoA mutase: PspKH34_11590, PspKH34_11600.
  Crotonoyl-CoA <=> (S)-3-Hydroxybutanoyl-CoA. (S)-3-Hydroxybutanoyl-CoA <=> Crotonoyl-CoA + H2O (R03026, EC 4.2.1.17). Catalysed by enoyl-CoA hydratase: PspKH34_14220; enoyl-CoA hydratase: phaB (PspKH34_07910).
  (S)-3-Hydroxybutanoyl-CoA <=> Acetoacetyl-CoA. (S)-3-Hydroxybutanoyl-CoA + NAD+ <=> Acetoacetyl-CoA + NADH + H+ (R01975, EC 1.1.1.35). Catalysed by 3-hydroxyacyl-CoA dehydrogenase: PspKH34_04720.
  Acetoacetyl-CoA <=> Acetyl-CoA. 2 Acetyl-CoA <=> CoA + Acetoacetyl-CoA (R00238, EC 2.3.1.16, 2.3.1.9). Catalysed by acetyl-CoA C-acetyltransferase: PspKH34_24850, atoB (PspKH34_37090); acetyl-CoA acyltransferase: PspKH34_24850, fadA.
  (2S)-Ethylmalonyl-CoA <=> (2R)-Ethylmalonyl-CoA (R09979, EC 5.1.99.1). Catalysed by methylmalonyl-CoA/ethylmalonyl-CoA epimerase: PspKH34_11680.
  Oxaloacetate + Acetyl-CoA <=> Citrate. Citrate + CoA <=> Acetyl-CoA + H2O + Oxaloacetate (R00351, EC 2.3.3.1, 2.3.3.5). Catalysed by citrate synthase: citA (PspKH34_01670); 2-methylcitrate synthase: citZ.
  Isocitrate <=> Oxalosuccinate. Isocitrate + NADP+ <=> Oxalosuccinate + NADPH + H+ (R01899, EC 1.1.1.42). Catalysed by isocitrate dehydrogenase: icd.
  Oxalosuccinate <=> 2-Oxoglutarate. Oxalosuccinate <=> 2-Oxoglutarate + CO2 (R00268, EC 1.1.1.42). Catalysed by isocitrate dehydrogenase: icd.
  2-Oxoglutarate <=> L-Glutamate. L-Glutamate + NADP+ + H2O <=> 2-Oxoglutarate + Ammonia + NADPH + H+ (R00248, EC 1.4.1.13). Catalysed by glutamate synthase (NADPH) large chain: gltA (PspKH34_24000), PspKH34_32680; glutamate synthase (NADPH) small chain: gltB (PspKH34_23990).
  5-Aminopentanoate <=> 5-Oxopentanoate. 5-Aminopentanoate + 2-Oxoglutarate <=> 5-Oxopentanoate + L-Glutamate (R02274, EC 2.6.1.48). Catalysed by 4-aminobutyrate aminotransferase / (S)-3-amino-2-methylpropionate transaminase / 5-aminovalerate transaminase: PspKH34_21680.
  5-Oxopentanoate <=> Glutarate. 5-Oxopentanoate + NAD+ + H2O <=> Glutarate + NADH + H+ (R02401, EC 1.2.1.20). Catalysed by succinate-semialdehyde dehydrogenase / glutarate-semialdehyde dehydrogenase: gadD (PspKH34_17880).
  Glycine <=> L-Serine. 5,10-Methylenetetrahydrofolate + Glycine + H2O <=> Tetrahydrofolate + L-Serine (R00945, EC 2.1.2.1). Catalysed by glycine hydroxymethyltransferase: glyA (PspKH34_36770).
  Hydroxypyruvate <=> D-Glycerate. D-Glycerate + NAD+ <=> Hydroxypyruvate + NADH + H+ (R01388, EC 1.1.1.26). Catalysed by glyoxylate reductase: PspKH34_05100.
  D-Glycerate <=> 2-Phospho-D-glycerate. D-Glycerate + ATP <=> 2-Phospho-D-glycerate + ADP (R08572, EC 2.7.1.165). Catalysed by glycerate 2-kinase: glxK (PspKH34_37770).
  2-Phospho-D-glycerate <=> Phosphoenolpyruvate. 2-Phospho-D-glycerate <=> Phosphoenolpyruvate + H2O (R00658, EC 4.2.1.11). Catalysed by enolase 1/2/3: eno (PspKH34_04110).
  trans-3-Hydroxycinnamate <=> trans-2,3-Dihydroxycinnamate. trans-3-Hydroxycinnamate + Oxygen + NADH + H+ <=> trans-2,3-Dihydroxycinnamate + H2O + NAD+ (R06787, EC 1.14.13.127). Catalysed by 3-(3-hydroxy-phenyl)propionate hydroxylase: PspKH34_14840, PspKH34_15040.
  Acetate <=> Acetyl-CoA. ATP + Acetate + CoA <=> AMP + Diphosphate + Acetyl-CoA (R00235, EC 6.2.1.1). Catalysed by acetyl-CoA synthetase: PspKH34_06960, acsA (PspKH34_07070).
  Formate + Tetrahydrofolate <=> 10-Formyltetrahydrofolate. Tetrahydrofolate + Formate + ATP <=> ADP + Orthophosphate + 10-Formyltetrahydrofolate (R00943, EC 6.3.4.3). Catalysed by formate--tetrahydrofolate ligase: fhs (PspKH34_19850).
  10-Formyltetrahydrofolate <=> 5,10-Methenyltetrahydrofolate. 5,10-Methenyltetrahydrofolate + H2O <=> 10-Formyltetrahydrofolate + H+ (R01655, EC 3.5.4.9). Catalysed by methylenetetrahydrofolate dehydrogenase (NADP+) / methenyltetrahydrofolate cyclohydrolase: folD (PspKH34_11360).
  5,10-Methenyltetrahydrofolate <=> 5,10-Methylenetetrahydrofolate. 5,10-Methylenetetrahydrofolate + NADP+ <=> 5,10-Methenyltetrahydrofolate + NADPH (R01220, EC 1.5.1.5). Catalysed by methylenetetrahydrofolate dehydrogenase (NADP+) / methenyltetrahydrofolate cyclohydrolase: folD.
  5,10-Methylenetetrahydrofolate <=> 5-Methyltetrahydrofolate. 5-Methyltetrahydrofolate + NAD+ <=> 5,10-Methylenetetrahydrofolate + NADH + H+ (R07168, EC 1.5.1.54). Catalysed by methionine synthase / methylenetetrahydrofolate reductase (NADH): yitJ (PspKH34_30100).
  (2R)-O-Phospho-3-sulfolactate <=> (2R)-3-Sulfolactate. (2R)-O-Phospho-3-sulfolactate + H2O <=> (2R)-3-Sulfolactate + Orthophosphate (R05789, EC 3.1.3.71). Catalysed by 2-phosphosulfolactate phosphatase: comB (PspKH34_27860).
  (2R)-3-Sulfolactate <=> 3-Sulfopyruvate. (2R)-3-Sulfolactate + NAD+ <=> 3-Sulfopyruvate + NADH + H+ (R07136, EC 1.1.1.37). Catalysed by malate dehydrogenase: mdh.
  L-Aspartate <=> 4-Phospho-L-aspartate. ATP + L-Aspartate <=> ADP + 4-Phospho-L-aspartate (R00480, EC 2.7.2.4). Catalysed by aspartate kinase: yclM (PspKH34_02590), lysC (PspKH34_08090), dapG (PspKH34_25570).
  4-Phospho-L-aspartate <=> L-Aspartate 4-semialdehyde. L-Aspartate 4-semialdehyde + Orthophosphate + NADP+ <=> 4-Phospho-L-aspartate + NADPH + H+ (R02291, EC 1.2.1.11). Catalysed by aspartate-semialdehyde dehydrogenase: asd (PspKH34_25580).
  Cyclohexane-1-carboxylate <=> Cyclohexane-1-carbonyl-CoA. Cyclohexane-1-carboxylate + CoA + ATP <=> Cyclohexane-1-carbonyl-CoA + AMP + Diphosphate (R05620, EC 6.2.1.-). Catalysed by cyclohexanecarboxylate-CoA ligase: PspKH34_14810.
